Reactions with no subsystem in Escherichia coli (strain 55989 / EAEC) (part 4 of 7)
Subsystem of Path2Models BMID000000140968, a genome-scale metabolic model of Escherichia coli (strain 55989 / EAEC). It holds 994 reactions and 773 genes.

440. MNXR49847_i, EC 1.6.5.10
   H(+) + an electron-transfer-related quinone + NADPH <=> NADP(+) + an electron-transfer-related quinol  (intracellular)
   Genes: MetaCyc_GJOM_3511_MONOMER

441. MNXR49244_i, EC 1.1.5.-
   pyruvate + an electron-transfer-related quinol <=> an electron-transfer-related quinone + (R)-lactate  (intracellular)
   Genes: MetaCyc_GJOM_2435_MONOMER

442. MNXR23892_i, EC 1.1.1.100
   H(+) + a 3-oxo-cis-vaccenoyl-[acp] + NADPH <=> a (R)-3-hydroxy-cis-vaccenoyl-[acp] + NADP(+)  (intracellular)

443. MNXR23893_i, EC 4.2.1.59
   a (R)-3-hydroxy-cis-vaccenoyl-[acp] <=> a cis-vaccen-2-enoyl-[acp] + H2O  (intracellular)

444. MNXR23894_i
   H(+) + a cis-vaccen-2-enoyl-[acp] + NADPH <=> a cis-vaccenoyl-[acp] + NADP(+)  (intracellular)

445. MNXR37890_i, EC 3.1.2.14
   H(+) + cis-vaccenate + holo-[acyl-carrier protein] <=> a cis-vaccenoyl-[acp] + H2O  (intracellular)

446. MNXR64031_i, EC 1.1.1.100
   H(+) + a cis,cis-delta13,25-3-oxo-C44:2-[acp] + NADPH <=> a cis,cis-delta13,25-3-hydroxyC44:2-[acp] + NADP(+)  (intracellular)
   Genes: MetaCyc_GJOM_1229_MONOMER

447. MNXR64043_i, EC 1.1.1.100
   H(+) + a cis-delta21-3-oxo-C40:1-[acp] + NADPH <=> a cis-delta21-3-hydroxyC40:1-[acp] + NADP(+)  (intracellular)

448. MNXR23882_i, EC 1.1.1.100
   H(+) + NADPH + a 3-oxo-palmitoyl-[acp] <=> an (R)-3-hydroxypalmitoyl-[acp] + NADP(+)  (intracellular)

449. MNXR20008_i, EC 4.2.1.59
   H2O + a trans hexadecenoyl-[acp] <=> an (R)-3-hydroxypalmitoyl-[acp]  (intracellular)

450. MNXR64021_i, EC 1.1.1.100
   H(+) + a cis-delta11-3-oxo-C30:1-[acp] + NADPH <=> a cis-delta11-3-hydroxyC30:1-[acp] + NADP(+)  (intracellular)

451. MNXR64035_i, EC 1.1.1.100
   H(+) + a cis-delta9-3-oxo-C28:1-[acp] + NADPH <=> a cis-delta9-3-hydroxyC28:1-[acp] + NADP(+)  (intracellular)

452. MNXR64079_i, EC 1.1.1.100
   H(+) + a cis,cis-delta17,29-3-oxo-C48:2-[acp] + NADPH <=> a cis,cis-delta17,29-3-hydroxyC48:2-[acp] + NADP(+)  (intracellular)
   Genes: MetaCyc_GJOM_1229_MONOMER

453. MNXR20300_i, EC 1.3.1.34
   H(+) + trans-Δ2, cis-Δ4-decadienoyl-CoA + NADPH <=> NADP(+) + trans-dec-2-enoyl-CoA  (intracellular)
   Genes: MetaCyc_GJOM_3567_MONOMER

454. MNXR63112_i, EC 1.3.8.7
   an oxidized electron-transfer flavoprotein + decanoyl-CoA <=> a reduced electron-transfer flavoprotein + trans-dec-2-enoyl-CoA  (intracellular)
   Genes: MetaCyc_GJOM_251_MONOMER or MetaCyc_GJOM_1898_MONOMER

455. MNXR63858_i, EC 1.3.8.4
   an oxidized electron-transfer flavoprotein + isovaleryl-CoA <=> a reduced electron-transfer flavoprotein + 3-methylcrotonyl-CoA  (intracellular)
   Genes: MetaCyc_GJOM_4817_MONOMER

456. MNXR20180_i, EC 1.3.8.1
   crotonoyl-CoA(4-) + a reduced electron-transfer flavoprotein <=> an oxidized electron-transfer flavoprotein + butanoyl-CoA  (intracellular)

457. MNXR62459_i, EC 1.3.8.7
   an oxidized electron-transfer flavoprotein + a medium-chain 2,3,4-saturated fatty acyl CoA <=> a reduced electron-transfer flavoprotein + a medium-chain trans-2,3-dehydroacyl-CoA  (intracellular)
   Genes: MetaCyc_GJOM_251_MONOMER or MetaCyc_GJOM_1898_MONOMER

458. MNXR61857_i, EC 1.3.8.-
   an oxidized electron-transfer flavoprotein + a 2,3,4-saturated fatty acyl CoA <=> a reduced electron-transfer flavoprotein + a trans-2-enoyl-CoA  (intracellular)
   Genes: MetaCyc_GJOM_251_MONOMER or MetaCyc_GJOM_1898_MONOMER

459. MNXR36760_i, EC 1.3.8.5
   an oxidized electron-transfer flavoprotein + 2-methylbutanoyl-CoA <=> a reduced electron-transfer flavoprotein + 2-methylbut-2-enoyl-CoA  (intracellular)

460. MNXR64201_i, EC 4.2.1.17
   H2O + 2-methylbut-2-enoyl-CoA <=> 2-methyl-3-hydroxybutyryl-CoA  (intracellular)
   Genes: MetaCyc_GJOM_1557_MONOMER or MetaCyc_GJOM_1563_MONOMER or MetaCyc_GJOM_1564_MONOMER

461. MNXR61443_i, EC 1.1.1.178
   H(+) + NADH(2-) + 2-methylacetoacetyl-CoA(4-) <=> 2-methyl-3-hydroxybutyryl-CoA + NAD(+)  (intracellular)

462. MNXR23948_i, EC 1.3.1.9
   H(+) + NADH(2-) + a crotonyl-[acp] <=> a butyryl-[acp] + NAD(+)  (intracellular)
   Genes: MetaCyc_GJOM_1482_MONOMER

463. MNXR63792_i, EC 2.3.1.41
   H(+) + a butyryl-[acp] + malonyl-CoA <=> CoA + CO(2) + a 3-oxo-hexanoyl-[acp]  (intracellular)
   Genes: MetaCyc_GJOM_1227_MONOMER or MetaCyc_GJOM_1231_MONOMER or MetaCyc_GJOM_2618_MONOMER

464. MNXR37880_i, EC 2.3.1.41
   CO(2) + a 3-oxo-hexanoyl-[acp] + holo-[acyl-carrier protein] <=> a butyryl-[acp] + a malonyl-[acp]  (intracellular)

465. MNXR64018_i, EC 2.3.1.41
   a cis-delta19-C38:1-[acp] + a malonyl-[acp] <=> a cis-delta21-3-oxo-C40:1-[acp] + CO(2) + holo-[acyl-carrier protein]  (intracellular)

466. MNXR64033_i, EC 2.3.1.41
   a cis-delta7-C26:1-[acp] + a malonyl-[acp] <=> a cis-delta9-3-oxo-C28:1-[acp] + CO(2) + holo-[acyl-carrier protein]  (intracellular)

467. MNXR37479_i
   intracellular S0 + holo-[acyl-carrier protein] <=> a perthiol + intracellular S0  (intracellular)

468. MNXR37480_i
   a DsrEFH complex + a perthiol <=> [DsrEFH complex] persulfide + holo-[acyl-carrier protein]  (intracellular)

469. MNXR21810_i
   a DsrEFH complex + [DsrC] persulfide <=> [DsrEFH complex] persulfide + a DsrC sulfur carrier protein  (intracellular)

470. MNXR21792_i
   a DsrC protein with an intramolecular disulfide bond <=> a DsrC sulfur carrier protein  (intracellular)

471. MNXR21790_i, EC 1.8.99.1
   3 H2O + [DsrC] persulfide <=> HSO(3)(-) + a DsrC sulfur carrier protein  (intracellular)
   Genes: MetaCyc_GJOM_3101_MONOMER

472. MNXR23192_i
   H(+) + HSO(3)(-) <=> HSO(3)(-)  (intracellular)

473. MNXR55404_i, EC 1.14.14.5
   H(+) + H2O + glycolaldehyde + flavin mononucleotide + HSO(3)(-) <=> 2-hydroxyethane-1-sulfonate + FMNH2 + dioxygen  (intracellular)
   Genes: MetaCyc_GJOM_1001_MONOMER

474. MNXR55407_i, EC 1.14.14.5
   H(+) + butanal + H2O + flavin mononucleotide + HSO(3)(-) <=> FMNH2 + dioxygen + butane-1-sulfonate  (intracellular)
   Genes: MetaCyc_GJOM_1001_MONOMER

475. MNXR22261_i, EC 1.4.3.19
   H(+) + 2-iminoacetate + hydrogen peroxide <=> glycine + dioxygen  (intracellular)

476. MNXR63160_i, EC 3.4.11.2
   H2O + 4-hydroxy-2-nonenal-[Cys-Gly] conjugate <=> glycine + 4-hydroxy-2-nonenal-[L-Cys] conjugate  (intracellular)
   Genes: MetaCyc_GJOM_998_MONOMER

477. MNXR36124_i, EC 3.4.11.2
   S-alkyl-L-cysteine + glycine <=> a [Cys-Gly]-S-conjugate + H2O  (intracellular)
   Genes: MetaCyc_GJOM_998_MONOMER

478. MNXR20389_i, EC 1.4.4.2
   glycine + a [glycine-cleavage complex H protein] N6-lipoyl-L-lysine <=> a [glycine-cleavage complex H protein] N6-aminomethyldihydrolipoyl-L-lysine + CO(2)  (intracellular)
   Genes: MetaCyc_GJOM_3259_MONOMER

479. R03758 (MNXR731_i), EC 1.1.1.103
   2 H(+) + L-2-amino-3-oxobutanoate <=> ammonioacetone + CO(2)  (intracellular)

480. MNXR62394_i, EC 1.2.5.1
   H2O + pyruvate + L-glutamine residue <=> CO(2) + an ubiquinol + acetate  (intracellular)
   Genes: MetaCyc_GJOM_935_MONOMER

481. MNXR63940_i, EC 1.7.99.4
   nitrite + H2O + L-glutamine residue <=> an ubiquinol + nitrate  (intracellular)
   Genes: MetaCyc_GJOM_2509_MONOMER or MetaCyc_GJOM_1348_MONOMER or MetaCyc_GJOM_1349_MONOMER or MetaCyc_GJOM_1350_MONOMER or MetaCyc_GJOM_1351_MONOMER or MetaCyc_GJOM_1631_MONOMER or MetaCyc_GJOM_1632_MONOMER or MetaCyc_GJOM_1633_MONOMER or MetaCyc_GJOM_1634_MONOMER or MetaCyc_GJOM_2511_MONOMER

482. MNXR63907_i, EC 1.10.3.10
   8 H(+) + 2 H2O + 2 L-glutamine residue <=> 8 H(+) + 2 an ubiquinol + dioxygen  (intracellular)
   Genes: MetaCyc_GJOM_446_MONOMER or MetaCyc_GJOM_447_MONOMER or MetaCyc_GJOM_448_MONOMER or MetaCyc_GJOM_449_MONOMER

483. MNXR62271_i, EC 1.1.5.5
   ethanol + L-glutamine residue <=> an ubiquinol + acetaldehyde  (intracellular)
   Genes: MetaCyc_GJOM_3497_MONOMER

484. MNXR61961_i, EC 1.1.5.2
   beta-D-glucose + L-glutamine residue <=> an ubiquinol + D-glucono-1,5-lactone  (intracellular)
   Genes: MetaCyc_GJOM_122_MONOMER or MetaCyc_GJOM_900_MONOMER

485. MNXR64189_i, EC 1.3.5.1
   succinate(2-) + L-glutamine residue <=> an ubiquinol + fumarate(2-)  (intracellular)
   Genes: MetaCyc_GJOM_721_MONOMER

486. MNXR63948_i, EC 1.3.5.2, 1.3.99.11
   (S)-dihydroorotate + L-glutamine residue <=> an ubiquinol + orotate  (intracellular)
   Genes: MetaCyc_GJOM_1011_MONOMER

487. MNXR63906_i, EC 1.10.3.-
   4 H(+) + 2 H2O + 2 L-glutamine residue <=> 4 H(+) + 2 an ubiquinol + dioxygen  (intracellular)

488. MNXR22215_i
   2 Fe(2+) + 2 dioxygen <=> 2 Fe(3+) + 2 superoxide  (intracellular)

489. MNXR62621_i
   H(+) + Fe(2+) + hydrogen peroxide <=> Fe(3+) + H2O + hydroxyl  (intracellular)

490. MNXR62372_i
   H(+) + 8-oxo-dGTP <=> dGTP(3-) + hydroxyl  (intracellular)

491. MNXR62371_i
   H(+) + 8-oxo-GTP <=> GTP + hydroxyl  (intracellular)

492. superoxide:superoxide oxidoreductase (MNXR4893_i), EC 1.15.1.1
   2 H(+) + 2 superoxide <=> hydrogen peroxide + dioxygen  (intracellular)
   Genes: MetaCyc_GJOM_1847_MONOMER or MetaCyc_GJOM_1857_MONOMER or MetaCyc_GJOM_4459_MONOMER

493. RXN-13991
   a 7,8-dihydroxy-long-chain acyl-[acp]: + dioxygen + a reduced flavodoxin <=> 7-oxoheptanoyl-[acyl-carrier-protein]: + an n-alkanal + 2 H2O + an oxidized flavodoxin  (intracellular)

494. RXN-13836
   a 7-hydroxy-long-chain acyl-[acp]: + a reduced flavodoxin + dioxygen <=> a 7,8-dihydroxy-long-chain acyl-[acp]: + an oxidized flavodoxin + H2O  (intracellular)

495. MNXR24363_i
   H2O + dCTP(3-) + an oxidized flavodoxin <=> a reduced flavodoxin + CTP(3-)  (intracellular)

496. MNXR24364_i
   H2O + an oxidized flavodoxin + dUTP(3-) <=> UTP (3-) + a reduced flavodoxin  (intracellular)

497. MNXR20356_i, EC 1.18.1.2
   H(+) + an oxidized flavodoxin + NADPH <=> a reduced flavodoxin + NADP(+)  (intracellular)
   Genes: MetaCyc_GJOM_4474_MONOMER

498. MNXR49917_i, EC 1.97.1.4
   S-adenosyl-L-methionine + a reduced flavodoxin + a [formate C acetyltransferase]-glycine <=> a [formate C acetyltransferase]-glycin -2-yl radical + a flavodoxin semiquinone + 5'-deoxyadenosine + L-methionine zwitterion  (intracellular)
   Genes: MetaCyc_GJOM_5116_MONOMER or MetaCyc_GJOM_966_MONOMER

499. MNXR49860_i, EC 2.8.1.-
   H(+) + S-adenosyl-L-homocysteine + 5'-deoxyadenosine + L-methionine zwitterion + an unsulfurated sulfur acceptor + 2-methylthio-N-6-isopentyl adenosine-37 tRNA <=> 2 S-adenosyl-L-methionine + N-6-isopentyl adenosine-37 tRNA + S-sulfanyl-[acceptor]  (intracellular)
   Genes: MetaCyc_GJOM_665_MONOMER

500. MNXR49618_i
   an L-cysteine desulfurase + S-sulfanyl-[acceptor] <=> an [L-cysteine desulfurase]-S-sulfanyl-L-cysteine + a sulfur acceptor  (intracellular)
   Genes: MetaCyc_GJOM_1883_MONOMER or MetaCyc_GJOM_2872_MONOMER

501. MNXR22265_i
   AMP + an L-cysteine desulfurase + a thiocarboxy-adenylated-[ThiS-Protein] <=> an [L-cysteine desulfurase]-S-sulfanyl-L-cysteine + a carboxy-adenylated-[ThiS sulfur-carrier protein]  (intracellular)

502. MNXR24160_i, EC 2.8.1.7
   L-cysteine zwitterion + an L-cysteine desulfurase <=> L-alanine zwitterion + an [L-cysteine desulfurase]-S-sulfanyl-L-cysteine  (intracellular)
   Genes: MetaCyc_GJOM_1883_MONOMER or MetaCyc_GJOM_2872_MONOMER

503. MNXR22178_i, EC 2.8.1.11
   a carboxy-adenylated small subunit of molybdopterin synthase + an [L-cysteine desulfurase]-S-sulfanyl-L-cysteine <=> a thiocarboxylated small subunit of molybdopterin synthase + AMP + an L-cysteine desulfurase  (intracellular)

504. MNXR63500_i, EC 2.8.1.12
   2 a small subunit of molybdopterin synthase + molybdopterin(3-) <=> 2 a thiocarboxylated small subunit of molybdopterin synthase + precursor Z + H2O  (intracellular)
   Genes: MetaCyc_GJOM_845_MONOMER

505. MNXR9544_i, EC 4.1.99.18
   diphosphate(3-) + precursor Z <=> GTP  (intracellular)
   Genes: MetaCyc_GJOM_842_MONOMER

506. MNXR49832_i, EC 2.8.1.7
   L-cysteine zwitterion + a [ThiI sulfur-carrier protein]-L-cysteine <=> a [ThiI sulfur-carrier protein]-S-sulfanylcysteine + L-alanine zwitterion  (intracellular)
   Genes: MetaCyc_GJOM_1883_MONOMER or MetaCyc_GJOM_2872_MONOMER

507. MNXR24016_i
   a ThiI sulfur-carrier protein + AMP + a thiocarboxy-adenylated-[ThiS-Protein] <=> a [ThiI sulfur-carrier protein]-S-sulfanylcysteine + a carboxy-adenylated-[ThiS sulfur-carrier protein]  (intracellular)

508. MNXR62633_i, EC 2.8.1.7
   H(+) + L-cysteine zwitterion + a sulfur acceptor <=> L-alanine zwitterion + S-sulfanyl-[acceptor]  (intracellular)
   Genes: MetaCyc_GJOM_1883_MONOMER or MetaCyc_GJOM_2872_MONOMER

509. MNXR49040_i, EC 2.8.1.6
   H(+) + biotin + 2 5'-deoxyadenosine + 2 L-methionine zwitterion + an unsulfurated sulfur acceptor <=> dethiobiotin(1-) + 2 S-adenosyl-L-methionine + S-sulfanyl-[acceptor]  (intracellular)
   Genes: MetaCyc_GJOM_836_MONOMER

510. MNXR37817_i, EC 2.1.1.133
   S-adenosyl-L-homocysteine + cobalt-precorrin-5A <=> S-adenosyl-L-methionine + cobalt-precorrin-4  (intracellular)
   Genes: MetaCyc_GJOM_3847_MONOMER

511. MNXR37816_i, EC 2.1.1.131
   H(+) + S-adenosyl-L-methionine + cobalt-precorrin-3 <=> S-adenosyl-L-homocysteine + cobalt-precorrin-4  (intracellular)

512. MNXR37815_i, EC 2.1.1.151
   H(+) + S-adenosyl-L-homocysteine + cobalt-precorrin-3 <=> S-adenosyl-L-methionine + cobalt-precorrin-2  (intracellular)

513. S-adenosyl-L-methionine:tRNA 5-methylaminomethyl-2-thiouridine methyltransferase (MNXR59168_i), EC 2.1.1.61
   H(+) + S-adenosyl-L-homocysteine + tRNA containing 5-methylaminomethyl-2-thiouridylate <=> S-adenosyl-L-methionine + a tRNA containing 5-aminomethyl-2-thiouridine  (intracellular)
   Genes: MetaCyc_GJOM_2619_MONOMER or MetaCyc_GJOM_1270_MONOMER or MetaCyc_GJOM_3777_MONOMER

514. MNXR57388_i, EC 2.1.1.173
   H(+) + N2-methylguanine2445 in 23S rRNA + S-adenosyl-L-homocysteine <=> guanine2445 in 23S rRNA + S-adenosyl-L-methionine  (intracellular)
   Genes: MetaCyc_GJOM_1014_MONOMER

515. MNXR35271_i, EC 2.1.1.64
   H(+) + S-adenosyl-L-homocysteine + ubiquinol-9 <=> S-adenosyl-L-methionine + 3-demethylubiquinol-9  (intracellular)
   Genes: MetaCyc_GJOM_2532_MONOMER

516. MNXR23718_i, EC 2.1.1.64
   H(+) + ubiquinol-7 + S-adenosyl-L-homocysteine <=> S-adenosyl-L-methionine + 3-demethylubiquinol-7  (intracellular)
   Genes: MetaCyc_GJOM_2532_MONOMER

517. MNXR1632_i, EC 2.1.1.64
   H(+) + S-adenosyl-L-homocysteine + ubiquinol-8 <=> S-adenosyl-L-methionine + 3-demethylubiquinol-8  (intracellular)

518. MNXR13760_i, EC 2.1.1.64
   H(+) + S-adenosyl-L-homocysteine + ubiquinol-6 <=> S-adenosyl-L-methionine + 3-demethylubiquinol-6  (intracellular)
   Genes: MetaCyc_GJOM_2532_MONOMER

519. MNXR23725_i, EC 2.1.1.64
   H(+) + S-adenosyl-L-homocysteine + ubiquinol-10 <=> S-adenosyl-L-methionine + 3-demethylubiquinol-10  (intracellular)

520. MNXR63937_i
   S-adenosyl-L-homocysteine + a protein containing methylthiolated aspartate <=> S-adenosyl-L-methionine + protein polypeptide chain  (intracellular)
   Genes: MetaCyc_GJOM_898_MONOMER

521. Phosphoprotein phosphohydrolase (MNXR59120_i), EC 3.1.3.16
   H2O + a phosphoprotein <=> protein polypeptide chain + phosphate  (intracellular)
   Genes: MetaCyc_GJOM_1416_MONOMER or MetaCyc_GJOM_2051_MONOMER or MetaCyc_GJOM_3066_MONOMER

522. MNXR61741_i, EC 3.4.11.-, 3.4.11.13, 3.4.11.22, 3.4.11.23
   H2O + protein polypeptide chain <=> an L-amino acid + a peptide  (intracellular)
   Genes: MetaCyc_GJOM_221_MONOMER or MetaCyc_GJOM_2730_MONOMER or MetaCyc_GJOM_2865_MONOMER

523. MNXR61958_i, EC 2.3.2.2
   5-L-glutamyl amino acid + a peptide <=> a (5-L-glutamyl)-L-peptide + an L-amino acid  (intracellular)
   Genes: MetaCyc_GJOM_3929_MONOMER

524. MNXR61739_i, EC 3.4.11.1, 3.4.11.14, 3.4.11.16, 3.4.11.9, 3.4.16.5, 3.4.17.1, 3.4.17.18, 3.4.17.19
   H2O + a peptide <=> an L-amino acid + a peptide  (intracellular)
   Genes: MetaCyc_GJOM_221_MONOMER or MetaCyc_GJOM_2730_MONOMER or MetaCyc_GJOM_4890_MONOMER or MetaCyc_GJOM_3264_MONOMER

525. MNXR61746_i, EC 3.4.11.4
   H2O + tripeptide <=> an L-amino acid + dipeptide  (intracellular)
   Genes: MetaCyc_GJOM_1264_MONOMER

526. MNXR36924_i, EC 3.4.13.21
   an L-amino acid + L-aspartate(1-) <=> a dipetide with aspartate at N-terminal + H2O  (intracellular)
   Genes: MetaCyc_GJOM_4579_MONOMER

527. amino-acid racemase (MNXR14764_i), EC 5.1.1.10
   an L-amino acid <=> a D-amino acid  (intracellular)
   Genes: MetaCyc_GJOM_3859_MONOMER

528. N-Methyl-L-amino-acid:oxygen oxidoreductase (demethylating) (MNXR14763_i), EC 1.5.3.2
   hydrogen peroxide + an L-amino acid + formaldehyde <=> N-methyl-L-amino acid + H2O + dioxygen  (intracellular)
   Genes: MetaCyc_GJOM_1194_MONOMER

529. MNXR3652_i, EC 1.5.3.2
   H2O + N(alpha)-methyl-L-tryptophan zwitterion + dioxygen <=> hydrogen peroxide + formaldehyde + L-tryptophan zwitterion  (intracellular)
   Genes: MetaCyc_GJOM_1194_MONOMER

530. MNXR61452_i, EC 1.13.11.16
   H(+) + (2Z,4E)-2-hydroxy-6-oxonona-2,4-diene-1,9-dioate <=> dioxygen + 3-(2,3-dihydroxyphenyl)propanoate  (intracellular)
   Genes: MetaCyc_GJOM_362_MONOMER

531. MNXR24167_i
   2 H(+) + menadione + 2 superoxide <=> menadiol + 2 dioxygen  (intracellular)
   Genes: MetaCyc_GJOM_3512_MONOMER

532. MNXR26753_i, EC 1.10.3.9
   2 plastoquinol-9 + dioxygen <=> 2 plastoquinone-9 + 2 H2O + 4 hnu  (intracellular)

533. Plastoquinol:oxidized-plastocyanin oxidoreductase (MNXR60778_i), EC 1.10.9.1, 1.10.99.1
   2 H(+) + plastoquinol-9 + 2 an oxidized plastocyanin <=> 4 H(+) + plastoquinone-9 + 2 a reduced plastocyanin  (intracellular)

534. MNXR62581_i, EC 1.6.5.2
   H(+) + plastoquinone-9 + NADPH <=> plastoquinol-9 + NADP(+)  (intracellular)
   Genes: MetaCyc_GJOM_4844_MONOMER

535. MNXR22954_i, EC 1.3.1.34
   H(+) + NADP(+) + a trans-3-enoyl-CoA <=> a 2-trans-4-cis-dienoyl-CoA + NADPH  (intracellular)
   Genes: MetaCyc_GJOM_3567_MONOMER

536. MNXR22202_i, EC 1.3.1.34
   NADPH + a trans-2,trans-4-dienoyl-CoA <=> NADP(+) + a trans-3-enoyl-CoA  (intracellular)
   Genes: MetaCyc_GJOM_3567_MONOMER

537. MNXR22990_i, EC 1.3.1.34
   H(+) + NADPH + a trans-2,trans-4-dienoyl-CoA <=> a trans-2-enoyl-CoA + NADP(+)  (intracellular)
   Genes: MetaCyc_GJOM_3567_MONOMER

538. MNXR20333_i, EC 4.2.1.17, 4.2.1.74
   H2O + a trans-2-enoyl-CoA <=> a (3S)-3-hydroxyacyl-CoA  (intracellular)
   Genes: MetaCyc_GJOM_1557_MONOMER or MetaCyc_GJOM_1563_MONOMER or MetaCyc_GJOM_1564_MONOMER

539. MNXR61444_i, EC 1.1.1.211, 1.1.1.35
   H(+) + NADH(2-) + 3-oxo-fatty acyl-CoA(4-) <=> a (3S)-3-hydroxyacyl-CoA + NAD(+)  (intracellular)
   Genes: MetaCyc_GJOM_2636_MONOMER or MetaCyc_GJOM_4394_MONOMER

540. MNXR20609_i, EC 5.1.2.3
   a (3R)-3-hydroxyacyl-CoA <=> a (3S)-3-hydroxyacyl-CoA  (intracellular)
   Genes: MetaCyc_GJOM_4394_MONOMER

541. MNXR23954_i, EC 1.3.1.9
   H(+) + NADH(2-) + a trans hexadecenoyl-[acp] <=> a palmitoyl-[acp] + NAD(+)  (intracellular)

542. MNXR37887_i, EC 3.1.2.14
   H2O + a palmitoyl-[acp] <=> H(+) + palmitate + holo-[acyl-carrier protein]  (intracellular)

543. MNXR63989_i, EC 2.3.1.181
   an octanoyl-[acp] + lipoylprotein <=> a [lipoyl-carrier protein] N6-octanoyl-L-lysine + holo-[acyl-carrier protein]  (intracellular)
   Genes: MetaCyc_GJOM_629_MONOMER

544. MNXR63990_i, EC 2.8.1.8
   2 5'-deoxyadenosine + 2 L-methionine zwitterion + a [lipoyl-carrier protein] N6-lipoyl-L-lysine <=> 2 S-adenosyl-L-methionine + a [lipoyl-carrier protein] N6-octanoyl-L-lysine + 2 hydrogen sulfide  (intracellular)
   Genes: MetaCyc_GJOM_627_MONOMER

545. MNXR63877_i
   ATP + octanoate + lipoylprotein <=> diphosphate(3-) + AMP + a [lipoyl-carrier protein] N6-octanoyl-L-lysine  (intracellular)

546. MNXR63860_i, EC 2.7.7.77
   H(+) + MoO2-molybdopterin cofactor + GTP <=> diphosphate(3-) + Mo(VI)-molybdopterin guanine dinucleotide  (intracellular)
   Genes: MetaCyc_GJOM_4404_MONOMER

547. MNXR63932_i, EC 2.7.7.41
   H(+) + a 1,2-diacylglycerol-3-phosphate + CTP(3-) <=> diphosphate(3-) + a CDP-2,3,4-saturated-diacylglycerol  (intracellular)
   Genes: MetaCyc_GJOM_173_MONOMER

548. MNXR24870_i, EC 2.7.7.59
   diphosphate(3-) + a uridylylated PII protein <=> a PII protein + UTP (3-)  (intracellular)
   Genes: MetaCyc_GJOM_163_MONOMER

549. MNXR62071_i, EC 2.7.7.19
   ATP + messenger RNA <=> diphosphate(3-) + messenger RNA  (intracellular)
   Genes: MetaCyc_GJOM_141_MONOMER

550. MNXR21232_i
   H(+) + ATP + salicylate <=> diphosphate(3-) + salicylate-adenylate  (intracellular)
   Genes: MetaCyc_GJOM_2257_MONOMER

551. MNXR3900_i, EC 3.6.1.-
   H2O + dATP <=> H(+) + diphosphate(3-) + dAMP  (intracellular)
   Genes: MetaCyc_GJOM_2080_MONOMER

552. MNXR20777_i, EC 6.5.1.4
   diphosphate(3-) + Cyclic-Phosphate-Terminated-RNAs + AMP <=> 3-Prime-Phosphate-Terminated-RNAs + ATP  (intracellular)
   Genes: MetaCyc_GJOM_3900_MONOMER

553. diphosphate phosphohydrolase (MNXR4373_i), EC 3.6.1.1
   H(+) + 2 phosphate <=> diphosphate(3-) + H2O  (intracellular)
   Genes: MetaCyc_GJOM_4857_MONOMER

554. MNXR63935_i, EC 2.5.1.75
   Dimethylallyl diphosphate + polynucleotide <=> diphosphate(3-) + a tRNA containing N6-dimethylallyladenosine  (intracellular)
   Genes: MetaCyc_GJOM_4800_MONOMER

555. MNXR64146_i, EC 6.2.1.-
   diphosphate(3-) + AMP + a (R)-2-hydroxy straight chain 2,3,4-saturated fatty acyl CoA <=> CoA + ATP + a (R)-2-hydroxy straight chain 2,3,4-saturated fatty acid  (intracellular)

556. MNXR20784_i, EC 6.3.4.5
   H(+) + canavaninosuccinate + diphosphate(3-) + AMP <=> O-ureidohomoserine + ATP + L-aspartate(1-)  (intracellular)
   Genes: MetaCyc_GJOM_3664_MONOMER

557. MNXR23556_i, EC 2.1.3.-
   carbamoyl phosphate(2-) + L-canaline <=> O-ureidohomoserine + phosphate  (intracellular)
   Genes: MetaCyc_GJOM_3225_MONOMER

558. MNXR62640_i, EC 2.5.1.3
   2 H(+) + 2-Methyl-4-amino-5-hydroxymethylpyrimidine diphosphate + 2-(2-carboxy-4-methylthiazol-5-yl)ethyl phosphate <=> diphosphate(3-) + CO(2) + thiamine(1+) monophosphate(2-)  (intracellular)
   Genes: MetaCyc_GJOM_4551_MONOMER

559. 3-methyl-2-oxobutanoate:NAD+ oxidoreductase (CoA-mehtylpropanoylating) (MNXR3956_i), EC 1.2.1.25
   CoA + 3-methyl-2-oxobutanoate + NAD(+) <=> NADH(2-) + CO(2) + isobutyryl-CoA  (intracellular)

560. MNXR20554_i, EC 1.2.4.4
   (S)-3-methyl-2-oxovalerate + an [apo BCAA dehydrogenase E2 protein] N6-lipoyl-L-lysine <=> [lipoamide acyltransferase] N6-S-[2-methylbutanoyl]dihydrolipoyl-L-lysine + CO(2)  (intracellular)

561. MNXR37192_i, EC 2.3.1.168
   2-methylbutanoyl-CoA + an [apo BCAA dehydrogenase E2 protein] N6-dihydrolipoyl-L-lysine <=> [lipoamide acyltransferase] N6-S-[2-methylbutanoyl]dihydrolipoyl-L-lysine + CoA  (intracellular)

562. (S)-3-methyl-2-oxopentanoate:NAD+ 2-oxidoreductase (CoA-methylbutanoylating) (MNXR32040_i), EC 1.2.1.-, 1.2.1.25
   CoA + (S)-3-methyl-2-oxovalerate + NAD(+) <=> NADH(2-) + CO(2) + 2-methylbutanoyl-CoA  (intracellular)
   Genes: MetaCyc_GJOM_114_MONOMER

563. MNXR22038_i
   H(+) + a reduced hydrogenase 3 + CO(2) <=> an oxidized hydrogenase 3 + formate  (intracellular)

564. MNXR62576_i
   2 H(+) + a reduced hydrogenase 3 <=> an oxidized hydrogenase 3 + H2  (intracellular)
   Genes: MetaCyc_GJOM_1104_MONOMER or MetaCyc_GJOM_2824_MONOMER or MetaCyc_GJOM_3054_MONOMER or MetaCyc_GJOM_3482_MONOMER or MetaCyc_GJOM_3483_MONOMER

565. hydrogen:(acceptor) oxidoreductase (MNXR57817_i), EC 1.12.1.2, 1.12.2.1, 1.12.99.6
   AH2 <=> an oxidized electron acceptor + H2  (intracellular)
   Genes: MetaCyc_GJOM_1104_MONOMER or MetaCyc_GJOM_2824_MONOMER or MetaCyc_GJOM_3482_MONOMER or MetaCyc_GJOM_3483_MONOMER or MetaCyc_GJOM_1102_MONOMER or MetaCyc_GJOM_1103_MONOMER

566. MNXR62680_i, EC 1.3.99.-
   AH2 + (2E)-3-[(3aS,4S,5R,7aS)-5-hydroxy-7a-methyl-1-oxo-octahydro-1H-inden-4-yl]prop-2-enoyl-CoA <=> 5-hydroxy-3-[(3aS,4S,5R,7aS)-7a-methyl-1,5-dioxo-octahydro-1H-inden-4-yl]propanoyl-CoA + an oxidized electron acceptor  (intracellular)

567. MNXR22342_i, EC 1.1.1.145
   H(+) + NADPH + 3-[(3aS,4S,7aS)-7a-methyl-1,5-dioxo-octahydro-1H-inden-4-yl]propanoyl-CoA <=> 5-hydroxy-3-[(3aS,4S,5R,7aS)-7a-methyl-1,5-dioxo-octahydro-1H-inden-4-yl]propanoyl-CoA + NADP(+)  (intracellular)

568. RXN-14050
   1-pyrroline-3-hydroxy-5-carboxylate + NADP(+) + 2 H2O <=> NADPH + H(+) + 4-hydroxy-L-glutamate: C5H8NO5  (intracellular)
   Genes: MetaCyc_GJOM_1147_MONOMER

569. Ferredoxin:NADP+ oxidoreductase (MNXR2293_i), EC 1.18.1.2
   H(+) + 2 reduced ferredoxin + NADP(+) <=> 2 oxidized ferredoxin + NADPH  (intracellular)
   Genes: MetaCyc_GJOM_4474_MONOMER

570. hydrogen:ferredoxin oxidoreductase (MNXR56779_i), EC 1.12.7.2, 1.12.99.-
   2 H(+) + reduced ferredoxin <=> oxidized ferredoxin + H2  (intracellular)
   Genes: MetaCyc_GJOM_1104_MONOMER or MetaCyc_GJOM_2824_MONOMER or MetaCyc_GJOM_3482_MONOMER or MetaCyc_GJOM_3483_MONOMER or MetaCyc_GJOM_3051_MONOMER or MetaCyc_GJOM_3052_MONOMER or MetaCyc_GJOM_3053_MONOMER or MetaCyc_GJOM_3056_MONOMER or MetaCyc_GJOM_3481_MONOMER or MetaCyc_GJOM_3484_MONOMER

571. hydrogen:NAD+, ferredoxin oxidoreductase (MNXR57497_i), EC 1.12.1.4
   5 H(+) + NADH(2-) + 2 reduced ferredoxin <=> 2 oxidized ferredoxin + NAD(+) + 2 H2  (intracellular)
   Genes: MetaCyc_GJOM_1104_MONOMER or MetaCyc_GJOM_2824_MONOMER or MetaCyc_GJOM_3482_MONOMER or MetaCyc_GJOM_3483_MONOMER

572. plastocyanin:ferredoxin oxidoreductase (light-dependent) (MNXR61180_i), EC 1.97.1.12
   reduced ferredoxin + an oxidized plastocyanin <=> oxidized ferredoxin + hnu + a reduced plastocyanin  (intracellular)

573. Hydrogen:NAD+ oxidoreductase (MNXR56781_i), EC 1.12.1.2, 1.8.1.15
   H(+) + NADH(2-) <=> NAD(+) + H2  (intracellular)
   Genes: MetaCyc_GJOM_1104_MONOMER or MetaCyc_GJOM_2824_MONOMER or MetaCyc_GJOM_3482_MONOMER or MetaCyc_GJOM_3483_MONOMER

574. hydrogen:NADP+ oxidoreductase (MNXR56780_i), EC 1.12.1.2, 1.12.1.3
   H(+) + NADPH <=> NADP(+) + H2  (intracellular)
   Genes: MetaCyc_GJOM_1104_MONOMER or MetaCyc_GJOM_2824_MONOMER or MetaCyc_GJOM_3482_MONOMER or MetaCyc_GJOM_3483_MONOMER

575. Reduced ferredoxin:dinitrogen oxidoreductase (ATP-hydrolysing) (MNXR59109_i), EC 1.18.6.1
   H2 <=> 2 H(+) + 2 e(-)  (intracellular)
   Genes: MetaCyc_GJOM_2819_MONOMER or MetaCyc_GJOM_2825_MONOMER or MetaCyc_GJOM_2826_MONOMER or MetaCyc_GJOM_2827_MONOMER or MetaCyc_GJOM_2828_MONOMER or MetaCyc_GJOM_3055_MONOMER

576. MNXR64198_i
   thioredoxin <=> thioredoxin disulfide + 2 e(-)  (intracellular)

577. MNXR63596_i, EC 1.8.4.11
   thioredoxin + a protein-L-methionine-(S)-S-oxide <=> thioredoxin disulfide + H2O + L-methionine zwitterion  (intracellular)
   Genes: MetaCyc_GJOM_1984_MONOMER or MetaCyc_GJOM_4851_MONOMER

578. MNXR61744_i, EC 3.4.11.18
   H2O + a protein with N-terminal methionine <=> L-methionine zwitterion + a peptide  (intracellular)
   Genes: MetaCyc_GJOM_164_MONOMER

579. S-adenosyl-L-methionine:fluoride adenosyltransferase (MNXR8095_i), EC 2.5.1.63
   5'-deoxy-5'-fluoroadenosine + L-methionine zwitterion <=> S-adenosyl-L-methionine + fluoride  (intracellular)

580. MNXR57386_i, EC 2.1.1.171
   H(+) + N2-methylguanine966 in 16S rRNA + S-adenosyl-L-homocysteine <=> guanine966 in 16S rRNA + S-adenosyl-L-methionine  (intracellular)
   Genes: MetaCyc_GJOM_3947_MONOMER

581. MNXR64212_i, EC 2.1.1.35
   H(+) + S-adenosyl-L-homocysteine + a tRNA containing 5-methyluridine54 <=> S-adenosyl-L-methionine + a tRNA uridine54  (intracellular)
   Genes: MetaCyc_GJOM_4521_MONOMER

582. MNXR24845_i, EC 2.1.1.33
   S-adenosyl-L-homocysteine + N7-methylguanine46 in tRNA <=> guanine46 in tRNA + S-adenosyl-L-methionine  (intracellular)
   Genes: MetaCyc_GJOM_3323_MONOMER

583. MNXR61903_i, EC 2.1.1.80
   S-adenosyl-L-methionine + peptidyl-glutamate <=> a protein-L-glutamate--O5-methyl-ester + S-adenosyl-L-homocysteine  (intracellular)
   Genes: MetaCyc_GJOM_2099_MONOMER

584. MNXR62022_i, EC 3.1.1.61
   methanol + peptidyl-glutamate <=> a protein-L-glutamate--O5-methyl-ester + H2O  (intracellular)
   Genes: MetaCyc_GJOM_2098_MONOMER